A KEGG organism pathway
Organism: Streptococcus agalactiae NGBS572 (Prokaryotes > Bacteria > Bacilli > Streptococcus)
Derived from the reference map by orthology, which does not show that the pathway is active here.

## Reactions
  2-Oxo-3-hydroxy-4-phosphobutanoate <=> O-Phospho-4-hydroxy-L-threonine. O-Phospho-4-hydroxy-L-threonine + 2-Oxoglutarate <=> 2-Oxo-3-hydroxy-4-phosphobutanoate + L-Glutamate (R05085, EC 2.6.1.52). Catalysed by phosphoserine aminotransferase: EN73_07705.
  O-Phospho-4-hydroxy-L-threonine => 4-Hydroxy-L-threonine. O-Phospho-4-hydroxy-L-threonine + H2O <=> 4-Hydroxy-L-threonine + Orthophosphate (R05086, EC 4.2.3.1). Catalysed by threonine synthase: EN73_00450.
  Pyridoxal => Pyridoxal phosphate. ATP + Pyridoxal <=> ADP + Pyridoxal phosphate (R00174, EC 2.7.1.35). Catalysed by pyridoxine kinase: EN73_00750.
  Pyridoxine => Pyridoxine phosphate. ATP + Pyridoxine <=> ADP + Pyridoxine phosphate (R01909, EC 2.7.1.35). Catalysed by pyridoxine kinase: EN73_00750.
  Pyridoxamine => Pyridoxamine phosphate. ATP + Pyridoxamine <=> ADP + Pyridoxamine phosphate (R02493, EC 2.7.1.35). Catalysed by pyridoxine kinase: EN73_00750.

The pathway described above: Vitamin B6 metabolism - Streptococcus agalactiae NGBS572
KEGG pathway sagg00750
Class: Metabolism > Metabolism of cofactors and vitamins
